Pathway: 2-Oxocarboxylic acid metabolism - Aminobacter niigataensis
KEGG pathway anj01210
Organism: Aminobacter niigataensis (Prokaryotes > Bacteria > Alphaproteobacteria > Aminobacter)
Genes are placed on KEGG's reference pathway by orthology. The organism may not use every step.
Class: Pathway map

[Valine/isoleucine biosynthesis, pyruvate => valine / 2-oxobutanoate => isoleucine (module M00019, complete in this genome)]
(1) Pyruvate => (S)-2-Acetolactate. (S)-2-Acetolactate + CO2 <=> 2 Pyruvate (R00226, EC 2.2.1.6). Catalysed by acetolactate synthase I/II/III large subunit: aruI (AMD1_0708), ilvG (AMD1_2660), ilvI (AMD1_2771); acetolactate synthase I/III small subunit: ilvH (AMD1_2772).
(2) (S)-2-Acetolactate <=> 3-Hydroxy-3-methyl-2-oxobutanoic acid (R05071, EC 1.1.1.86). Catalysed by ketol-acid reductoisomerase: ilvC (AMD1_2789).
(3) 3-Hydroxy-3-methyl-2-oxobutanoic acid => (R)-2,3-Dihydroxy-3-methylbutanoate. (R)-2,3-Dihydroxy-3-methylbutanoate + NADP+ <=> 3-Hydroxy-3-methyl-2-oxobutanoic acid + NADPH + H+ (R04440, EC 1.1.1.86). Catalysed by ketol-acid reductoisomerase: ilvC.
- Alternative to steps 2-3: (S)-2-Acetolactate => (R)-2,3-Dihydroxy-3-methylbutanoate. (R)-2,3-Dihydroxy-3-methylbutanoate + NADP+ <=> (S)-2-Acetolactate + NADPH + H+ (R04439, EC 1.1.1.86). Catalysed by ketol-acid reductoisomerase: ilvC.
(4) (R)-2,3-Dihydroxy-3-methylbutanoate => 3-Methyl-2-oxobutanoic acid. (R)-2,3-Dihydroxy-3-methylbutanoate <=> 3-Methyl-2-oxobutanoic acid + H2O (R04441, EC 4.2.1.9). Catalysed by dihydroxy-acid dehydratase: ilvD (AMD1_0448).
(5) 3-Methyl-2-oxobutanoic acid <=> L-Valine. L-Valine + 2-Oxoglutarate <=> 3-Methyl-2-oxobutanoic acid + L-Glutamate (R01214, EC 2.6.1.42). Catalysed by branched-chain amino acid aminotransferase: ilvE (AMD1_1830), ilvE (AMD1_2340), AMD1_4420.
(6) New starting compound: 2-Oxobutanoate => (S)-2-Aceto-2-hydroxybutanoate. Pyruvate + 2-Oxobutanoate <=> (S)-2-Aceto-2-hydroxybutanoate + CO2 (R08648, EC 2.2.1.6). Catalysed by acetolactate synthase I/II/III large subunit: aruI, ilvG, ilvI; acetolactate synthase I/III small subunit: ilvH.
(7) (S)-2-Aceto-2-hydroxybutanoate <=> (R)-3-Hydroxy-3-methyl-2-oxopentanoate (R05069, EC 1.1.1.86). Catalysed by ketol-acid reductoisomerase: ilvC.
(8) (R)-3-Hydroxy-3-methyl-2-oxopentanoate => (R)-2,3-Dihydroxy-3-methylpentanoate. (R)-2,3-Dihydroxy-3-methylpentanoate + NADP+ <=> (R)-3-Hydroxy-3-methyl-2-oxopentanoate + NADPH + H+ (R05068, EC 1.1.1.86). Catalysed by ketol-acid reductoisomerase: ilvC.
(9) (R)-2,3-Dihydroxy-3-methylpentanoate => (S)-3-Methyl-2-oxopentanoic acid. (R)-2,3-Dihydroxy-3-methylpentanoate <=> (S)-3-Methyl-2-oxopentanoic acid + H2O (R05070, EC 4.2.1.9). Catalysed by dihydroxy-acid dehydratase: ilvD.
(10) (S)-3-Methyl-2-oxopentanoic acid <=> L-Isoleucine. L-Isoleucine + 2-Oxoglutarate <=> (S)-3-Methyl-2-oxopentanoic acid + L-Glutamate (R02199, EC 2.6.1.42). Catalysed by branched-chain amino acid aminotransferase: ilvE, AMD1_4420.

[Citrate cycle, first carbon oxidation, oxaloacetate => 2-oxoglutarate (module M00010, complete in this genome)]
(1) Oxaloacetate + Acetyl-CoA => Citrate. Citrate + CoA <=> Acetyl-CoA + H2O + Oxaloacetate (R00351, EC 2.3.3.1). Catalysed by citrate synthase: gltA (AMD1_3295), AMD1_4012.
(2) Citrate => Isocitrate. Citrate <=> cis-Aconitate + H2O (R01325, EC 4.2.1.3). Catalysed by aconitate hydratase A / 2-methylisocitrate dehydratase: acnA (AMD1_1054), acnA (AMD1_1758). Then: Isocitrate <=> cis-Aconitate + H2O (R01900, EC 4.2.1.3). Catalysed by aconitate hydratase A / 2-methylisocitrate dehydratase: acnA. Alternatively: Citrate <=> Isocitrate (R01324, EC 4.2.1.3). Catalysed by aconitate hydratase A / 2-methylisocitrate dehydratase: acnA.
(3) Isocitrate => 2-Oxoglutarate. Isocitrate + NADP+ <=> Oxalosuccinate + NADPH + H+ (R01899, EC 1.1.1.42). Catalysed by isocitrate dehydrogenase: icd (AMD1_3872). Then: Oxalosuccinate <=> 2-Oxoglutarate + CO2 (R00268, EC 1.1.1.42). Catalysed by isocitrate dehydrogenase: icd. Alternatively: Isocitrate + NADP+ <=> 2-Oxoglutarate + CO2 + NADPH + H+ (R00267, EC 1.1.1.42). Catalysed by isocitrate dehydrogenase: icd.

[Ornithine biosynthesis, glutamate => ornithine (module M00028, complete in this genome)]
(1) L-Glutamate => N-Acetyl-L-glutamate. Acetyl-CoA + L-Glutamate <=> CoA + N-Acetyl-L-glutamate (R00259, EC 2.3.1.1). Catalysed by glutamate N-acetyltransferase / amino-acid N-acetyltransferase: argJ (AMD1_1784).
(2) N-Acetyl-L-glutamate => N-Acetyl-L-glutamate 5-phosphate. ATP + N-Acetyl-L-glutamate <=> ADP + N-Acetyl-L-glutamate 5-phosphate (R02649, EC 2.7.2.8). Catalysed by acetylglutamate kinase: argB (AMD1_5093).
(3) N-Acetyl-L-glutamate 5-phosphate => N-Acetyl-L-glutamate 5-semialdehyde. N-Acetyl-L-glutamate 5-semialdehyde + Orthophosphate + NADP+ <=> N-Acetyl-L-glutamate 5-phosphate + NADPH + H+ (R03443, EC 1.2.1.38). Catalysed by N-acetyl-gamma-glutamyl-phosphate reductase: argC (AMD1_3941).
(4) N-Acetyl-L-glutamate 5-semialdehyde => N-Acetylornithine. N-Acetylornithine + 2-Oxoglutarate <=> N-Acetyl-L-glutamate 5-semialdehyde + L-Glutamate (R02283, EC 2.6.1.11). Catalysed by acetylornithine/N-succinyldiaminopimelate aminotransferase: argD (AMD1_4923).
(5) N-Acetylornithine => L-Ornithine. N-Acetylornithine + H2O <=> Acetate + L-Ornithine (R00669, EC 3.5.1.16). Catalysed by acetylornithine deacetylase: AMD1_PA0085. Alternatively: N-Acetylornithine + L-Glutamate <=> L-Ornithine + N-Acetyl-L-glutamate (R02282, EC 2.3.1.35). Catalysed by glutamate N-acetyltransferase / amino-acid N-acetyltransferase: argJ.

[Leucine biosynthesis, 2-oxoisovalerate => 2-oxoisocaproate (module M00432, complete in this genome)]
(1) 3-Methyl-2-oxobutanoic acid + Acetyl-CoA => alpha-Isopropylmalate. alpha-Isopropylmalate + CoA <=> Acetyl-CoA + 3-Methyl-2-oxobutanoic acid + H2O (R01213, EC 2.3.3.13). Catalysed by 2-isopropylmalate synthase: leuA (AMD1_2229), cimA (AMD1_4263).
(2) alpha-Isopropylmalate => (2R,3S)-3-Isopropylmalate. alpha-Isopropylmalate <=> 2-Isopropylmaleate + H2O (R03968, EC 4.2.1.33). Catalysed by 3-isopropylmalate/(R)-2-methylmalate dehydratase large subunit: leuC (AMD1_1082); 3-isopropylmalate/(R)-2-methylmalate dehydratase small subunit: leuD (AMD1_0884). Then: (2R,3S)-3-Isopropylmalate <=> 2-Isopropylmaleate + H2O (R04001, EC 4.2.1.33). Catalysed by 3-isopropylmalate/(R)-2-methylmalate dehydratase large subunit: leuC; 3-isopropylmalate/(R)-2-methylmalate dehydratase small subunit: leuD.
(3) (2R,3S)-3-Isopropylmalate => 4-Methyl-2-oxopentanoate. (2R,3S)-3-Isopropylmalate + NAD+ <=> (2S)-2-Isopropyl-3-oxosuccinate + NADH + H+ (R04426, EC 1.1.1.85). Catalysed by 3-isopropylmalate dehydrogenase: leuB (AMD1_0879), leuB (AMD1_1766). Then: 4-Methyl-2-oxopentanoate + CO2 <=> (2S)-2-Isopropyl-3-oxosuccinate (R01652). Non-enzymatic.

[Isoleucine biosynthesis, pyruvate => 2-oxobutanoate (module M00535, partly present)]
(1) Pyruvate => (R)-2-Methylmalate. Reaction R07399. No gene is listed for this step.
(2) (R)-2-Methylmalate => 2-Methylmaleate. (R)-2-Methylmalate <=> 2-Methylmaleate + H2O (R03896, EC 4.2.1.35). Catalysed by 3-isopropylmalate/(R)-2-methylmalate dehydratase large subunit: leuC; 3-isopropylmalate/(R)-2-methylmalate dehydratase small subunit: leuD.
(3) 2-Methylmaleate => D-erythro-3-Methylmalate. 2-Methylmaleate + H2O <=> D-erythro-3-Methylmalate (R03898, EC 4.2.1.35). Catalysed by 3-isopropylmalate/(R)-2-methylmalate dehydratase large subunit: leuC; 3-isopropylmalate/(R)-2-methylmalate dehydratase small subunit: leuD.
(4) D-erythro-3-Methylmalate => 2-Oxobutanoate. 2-Oxobutanoate + CO2 + NADH + H+ <=> D-erythro-3-Methylmalate + NAD+ (R00994, EC 1.1.1.85). Catalysed by 3-isopropylmalate dehydrogenase: leuB.

[Further reactions]
- L-Aspartate => 4-Phospho-L-aspartate. ATP + L-Aspartate <=> ADP + 4-Phospho-L-aspartate (R00480, EC 2.7.2.4). Catalysed by aspartate kinase: AMD1_1796.
- 4-Phospho-L-aspartate => L-Aspartate 4-semialdehyde. L-Aspartate 4-semialdehyde + Orthophosphate + NADP+ <=> 4-Phospho-L-aspartate + NADPH + H+ (R02291, EC 1.2.1.11). Catalysed by aspartate-semialdehyde dehydrogenase: asd (AMD1_0873).
- Links 2-Oxoglutarate + L-Phenylalanine and L-Glutamate + Phenylpyruvate. L-Phenylalanine + 2-Oxoglutarate <=> Phenylpyruvate + L-Glutamate (R00694, EC 2.6.1.1). Catalysed by aspartate aminotransferase: aatB (AMD1_0173), aatA (AMD1_2414); aspartate aminotransferase: AMD1_PA0112.
- Links 2-Oxoglutarate + L-Tyrosine and L-Glutamate + 3-(4-Hydroxyphenyl)pyruvate. L-Tyrosine + 2-Oxoglutarate <=> 3-(4-Hydroxyphenyl)pyruvate + L-Glutamate (R00734, EC 2.6.1.1). Catalysed by aspartate aminotransferase: aatB, aatA; aspartate aminotransferase: AMD1_PA0112.
- 2-Oxoglutarate => Succinyl-CoA. 2-Oxoglutarate + CoA + NAD+ <=> Succinyl-CoA + CO2 + NADH + H+ (R08549, EC 1.2.1.105). Catalysed by 2-oxoglutarate dehydrogenase E1 component: sucA (AMD1_1059); dihydrolipoyl dehydrogenase: lpd (AMD1_0538), lpd (AMD1_1068), lpd (AMD1_1651), lpdA (AMD1_3321); 2-oxoglutarate dehydrogenase E2 component (dihydrolipoamide succinyltransferase): sucB (AMD1_1060).
- 2-Oxoadipate => Glutaryl-CoA. 2-Oxoadipate + CoA + NAD+ <=> Glutaryl-CoA + CO2 + NADH + H+ (R01933, EC 1.2.1.-). Catalysed by dihydrolipoyl dehydrogenase: lpd, lpdA; 2-oxoglutarate dehydrogenase E2 component (dihydrolipoamide succinyltransferase): sucB.
- Pyruvate => Acetyl-CoA. Pyruvate + CoA + NAD+ <=> Acetyl-CoA + CO2 + NADH + H+ (R00209, EC 1.2.1.104). Catalysed by pyruvate dehydrogenase E1 component subunit alpha: pdhA (AMD1_3316); pyruvate dehydrogenase E1 component subunit beta: pdhB (AMD1_3317); dihydrolipoyl dehydrogenase: lpd, lpdA; pyruvate dehydrogenase E2 component (dihydrolipoyllysine-residue acetyltransferase): pdhC (AMD1_3318).
- 3-Methyl-2-oxobutanoic acid => 2-Methylpropanoyl-CoA. 3-Methyl-2-oxobutanoic acid + CoA + NAD+ <=> 2-Methylpropanoyl-CoA + CO2 + NADH + H+ (R01210, EC 1.2.1.25). Catalysed by 2-oxoisovalerate dehydrogenase E1 component subunit alpha: bkdA (AMD1_1648); 2-oxoisovalerate dehydrogenase E1 component subunit beta: bkdA (AMD1_1649); dihydrolipoyl dehydrogenase: lpd, lpdA; 2-oxoisovalerate dehydrogenase E2 component (dihydrolipoyl transacylase): bkdB (AMD1_1650).
- 2-Oxobutanoate <=> (S)-2-Aminobutanoate. (S)-2-Aminobutanoate + 2-Oxoglutarate <=> 2-Oxobutanoate + L-Glutamate (R10991, EC 2.6.1.42). Catalysed by branched-chain amino acid aminotransferase: ilvE, AMD1_4420.
- (S)-3-Methyl-2-oxopentanoic acid => (S)-2-Methylbutanoyl-CoA. (S)-3-Methyl-2-oxopentanoic acid + CoA + NAD+ <=> (S)-2-Methylbutanoyl-CoA + CO2 + NADH + H+ (R03171, EC 1.2.1.25). Catalysed by 2-oxoisovalerate dehydrogenase E1 component subunit alpha: bkdA; 2-oxoisovalerate dehydrogenase E1 component subunit beta: bkdA; dihydrolipoyl dehydrogenase: lpd, lpdA; 2-oxoisovalerate dehydrogenase E2 component (dihydrolipoyl transacylase): bkdB.
- Oxaloacetate <=> L-Aspartate. L-Aspartate + 2-Oxoglutarate <=> Oxaloacetate + L-Glutamate (R00355, EC 2.6.1.1). Catalysed by aspartate aminotransferase: aatB, aatA; aspartate aminotransferase: AMD1_PA0112.
- alpha-Isopropylmalate => (2R,3S)-3-Isopropylmalate. (2R,3S)-3-Isopropylmalate <=> alpha-Isopropylmalate (R10170, EC 4.2.1.33). Catalysed by 3-isopropylmalate/(R)-2-methylmalate dehydratase large subunit: leuC; 3-isopropylmalate/(R)-2-methylmalate dehydratase small subunit: leuD.
- (2R,3S)-3-Isopropylmalate => 4-Methyl-2-oxopentanoate. (2R,3S)-3-Isopropylmalate + NAD+ <=> 4-Methyl-2-oxopentanoate + CO2 + NADH + H+ (R10052, EC 1.1.1.85). Catalysed by 3-isopropylmalate dehydrogenase: leuB.
- 4-Methyl-2-oxopentanoate <=> L-Leucine. L-Leucine + 2-Oxoglutarate <=> 4-Methyl-2-oxopentanoate + L-Glutamate (R01090, EC 2.6.1.42). Catalysed by branched-chain amino acid aminotransferase: ilvE, AMD1_4420.
- 4-Methyl-2-oxopentanoate => 3-Methylbutanoyl-CoA. 4-Methyl-2-oxopentanoate + CoA + NAD+ <=> 3-Methylbutanoyl-CoA + CO2 + NADH + H+ (R01651, EC 1.2.1.25). Catalysed by 2-oxoisovalerate dehydrogenase E1 component subunit alpha: bkdA; 2-oxoisovalerate dehydrogenase E1 component subunit beta: bkdA; dihydrolipoyl dehydrogenase: lpd, lpdA; 2-oxoisovalerate dehydrogenase E2 component (dihydrolipoyl transacylase): bkdB.
- L-Alanine <=> Pyruvate. L-Alanine + Glyoxylate <=> Pyruvate + Glycine (R00369, EC 2.6.1.44). Catalysed by alanine-glyoxylate transaminase / serine-glyoxylate transaminase / serine-pyruvate transaminase: sgaA (AMD1_4039), sgaA (AMD1_PA0209), sgaA (AMD1_PA0304).
- 2-(2'-Methylthio)ethylmalic acid <=> 3-(2'-Methylthio)ethylmalic acid (R08620, EC 4.2.1.170). Catalysed by 3-isopropylmalate/(R)-2-methylmalate dehydratase large subunit: leuC.
- Links 2-Oxo-5-methylthiopentanoic acid and Homomethionine. 2-Oxo-5-methylthiopentanoic acid + L-Amino acid <=> Homomethionine + 2-Oxo acid (R08622, EC 2.6.1.-). Catalysed by branched-chain amino acid aminotransferase: ilvE, AMD1_4420.
- 2-(3'-Methylthio)propylmalic acid <=> 3-(3'-Methylthio)propylmalic acid (R08624, EC 4.2.1.170). Catalysed by 3-isopropylmalate/(R)-2-methylmalate dehydratase large subunit: leuC.
- Links 2-Oxo-6-methylthiohexanoic acid and Dihomomethionine. 2-Oxo-6-methylthiohexanoic acid + L-Amino acid <=> Dihomomethionine + 2-Oxo acid (R08626, EC 2.6.1.-). Catalysed by branched-chain amino acid aminotransferase: ilvE, AMD1_4420.
- 2-(4'-Methylthio)butylmalic acid <=> 3-(4'-Methylthio)butylmalic acid (R08628, EC 4.2.1.170). Catalysed by 3-isopropylmalate/(R)-2-methylmalate dehydratase large subunit: leuC.
- 2-(5'-Methylthio)pentylmalic acid <=> 3-(5'-Methylthio)pentylmalic acid (R08634, EC 4.2.1.170). Catalysed by 3-isopropylmalate/(R)-2-methylmalate dehydratase large subunit: leuC.
- 2-(6'-Methylthio)hexylmalic acid <=> 3-(6'-Methylthio)hexylmalic acid (R08641, EC 4.2.1.170). Catalysed by 3-isopropylmalate/(R)-2-methylmalate dehydratase large subunit: leuC.
- 2-(7'-Methylthio)heptylmalic acid <=> 3-(7'-Methylthio)heptylmalic acid (R08645, EC 4.2.1.170). Catalysed by 3-isopropylmalate/(R)-2-methylmalate dehydratase large subunit: leuC.

[Modules complete in this genome]
- Valine/isoleucine biosynthesis, pyruvate => valine / 2-oxobutanoate => isoleucine (M00019)
- Ornithine biosynthesis, glutamate => ornithine (M00028)
- Citrate cycle, first carbon oxidation, oxaloacetate => 2-oxoglutarate (M00010)
- Citrate cycle, second carbon oxidation, 2-oxoglutarate => oxaloacetate (M00011)
- Leucine biosynthesis, 2-oxoisovalerate => 2-oxoisocaproate (M00432)
- Pyruvate oxidation, pyruvate => acetyl-CoA (M00307)
